AGORA2 Bacteroides pyogenes F0041: Ubiquinone and other terpenoid-quinone biosynthesis
Organism: Bacteroides pyogenes F0041
18 reactions and 5 genes.

1. Chorismate pyruvate lyase (CHRPL), EC 4.1.3.40
   chorismate => 4-hydroxybenzoate + Pyruvate  (cytosol)

2. Hydroxybenzoate octaprenyltransferase (HBZOPT), EC 2.5.1.39
   4-hydroxybenzoate + all-trans-Octaprenyl diphosphate => 3-Octaprenyl-4-hydroxybenzoate + Diphosphate  (cytosol)

3. Octaprenyl-hydroxybenzoate decarboxylase (OPHBDC), EC 4.1.1.-
   3-Octaprenyl-4-hydroxybenzoate + H+ => 2-Octaprenylphenol + CO2  (cytosol)

4. 2-Octaprenylphenol hydroxylase (anaerobic) (OPHHX3)
   2-Octaprenylphenol + 2 ATP + 3 H2O + NAD+ => 2-Octaprenyl-6-hydroxyphenol + 2 ADP + 3 H+ + NADH + 2 phosphate  (cytosol)

5. 2-octaprenyl-6-hydroxyphenol methylase (OHPHM), EC 2.1.1.222, 2.1.1.64
   2-Octaprenyl-6-hydroxyphenol + S-Adenosyl-L-methionine => 2-Octaprenyl-6-methoxyphenol + S-Adenosyl-L-homocysteine + H+  (cytosol)

6. 2-octaprenyl-6-methoxyphenol hydroxylase (anaerobic) (OMPHHX3), EC 1.14.13.-
   2-Octaprenyl-6-methoxyphenol + 2 ATP + 3 H2O + NAD+ => 2-Octaprenyl-6-methoxy-1,4-benzoquinol + 2 ADP + 3 H+ + NADH + 2 phosphate  (cytosol)

7. 2-Octaprenyl-6-methoxy-benzoquinol methylase (OMBZLM), EC 2.1.1.201
   2-Octaprenyl-6-methoxy-1,4-benzoquinol + S-Adenosyl-L-methionine => 2-Octaprenyl-3-methyl-6-methoxy- 1,4-benzoquinol + S-Adenosyl-L-homocysteine + H+  (cytosol)

8. 2-Octaprenyl-3-methyl-6-methoxy-1,4-benzoquinol hydroxylase (anaerobic) (OMMBLHX3), EC 1.14.13.-
   2-Octaprenyl-3-methyl-6-methoxy- 1,4-benzoquinol + 2 ATP + 3 H2O + NAD+ => 2-Octaprenyl-3-methyl-5-hydroxy-6-methoxy-1,4-benzoquinol + 2 ADP + 3 H+ + NADH + 2 phosphate  (cytosol)

9. 3-Dimethylubiquinonol 3-methyltransferase (DMQMT), EC 2.1.1.64
   2-Octaprenyl-3-methyl-5-hydroxy-6-methoxy-1,4-benzoquinol + S-Adenosyl-L-methionine => S-Adenosyl-L-homocysteine + H+ + Ubiquinol-8  (cytosol)

10. isochorismate synthase (ICHORS), EC 5.4.99.6
   chorismate <=> Isochorismate  (cytosol)
   Genes: HMPREF1981_RS04565 or HMPREF1981_RS04565

11. 2-succinyl-5-enolpyruvyl-6-hydroxy-3-cyclohexene-1-carboxylic-acid synthase (SEPHCHS), EC 2.2.1.9
   2-Oxoglutarate + H+ + Isochorismate => 2-Succinyl-5-enolpyruvyl-6-hydroxy-3-cyclohexene-1-carboxylate + CO2  (cytosol)
   Genes: HMPREF1981_RS04570

12. 2-succinyl-6-hydroxy-2,4-cyclohexadiene-1-carboxylate synthase (SHCHCS3), EC 4.2.99.20
   2-Succinyl-5-enolpyruvyl-6-hydroxy-3-cyclohexene-1-carboxylate => 2-Succinyl-6-hydroxy-2,4-cyclohexadiene-1-carboxylate + Pyruvate  (cytosol)

13. O-succinylbenzoate-CoA synthase (SUCBZS), EC 4.2.1.-
   2-Succinyl-6-hydroxy-2,4-cyclohexadiene-1-carboxylate => H2O + o-Succinylbenzoate  (cytosol)
   Genes: HMPREF1981_RS04580

14. o-succinylbenzoate-CoA ligase (SUCBZL), EC 6.2.1.26
   ATP + CoA + o-Succinylbenzoate => AMP + Diphosphate + O-Succinylbenzoyl-CoA  (cytosol)
   Genes: HMPREF1981_RS04585

15. 1,4-dihydroxy-2-naphthoyl-CoA synthase (DHNAS)
   H+ + O-Succinylbenzoyl-CoA => 1,4-Dihydroxy-2-naphthoyl-CoA + H2O  (cytosol)
   Genes: HMPREF1981_RS04575

16. naphthoate synthase (NPHS), EC 4.1.3.36
   O-Succinylbenzoyl-CoA => CoA + 1,4-Dihydroxy-2-naphthoate  (cytosol)
   Genes: HMPREF1981_RS04575

17. 1,4-dihydroxy-2-naphthoate octaprenyltransferase (DHNAOT4), EC 2.5.1.74
   1,4-Dihydroxy-2-naphthoate + H+ + all-trans-Octaprenyl diphosphate => 2-Demethylmenaquinol 8 + CO2 + Diphosphate  (cytosol)

18. S-adenosylmethione:2-demthylmenaquinole methyltransferase (menaquinone 8) (AMMQLT8), EC 2.1.1.163
   2-Demethylmenaquinol 8 + S-Adenosyl-L-methionine => S-Adenosyl-L-homocysteine + H+ + Menaquinol 8  (cytosol)